P2_C2 (Mvgnu/glyclact): Glyoxylate Metabolism
Organism: an organism or community that the file does not name
3 reactions and 5 genes.
The model file names no subsystems; reactions are grouped by the subsystem or pathway that their identifiers have in BiGG, VMH, KEGG or MetaCyc, so a group may be only a fragment of its pathway.

1. 4HGLSD, EC 1.2.1.88
   L 4 Hydroxyglutamate semialdehyde + H2O + NAD+ <=> L erythro 4 Hydroxyglutamate + 2 H+ + NADH  (cytosol)
   Genes: IIHBOHIA_00804
   Rhea 31243, 31244; KEGG R05051; MetaNetX MNXR95015

2. Glycerate kinase, EC 2.7.1.31
   ATP + (R)-Glycerate => 3-Phospho-D-glycerate + ADP + H+  (cytosol)
   Genes: IIHBOHIA_00783 or IIHBOHIA_01456
   Rhea 23516, 23517; KEGG R01514; MetaNetX MNXR100328

3. Glycolate dehydrogenase (NAD), EC 1.1.1.26, 1.1.1.29, 1.1.1.79
   Glyoxylate + H+ + NADH => Glycolate + NAD+  (cytosol)
   Genes: IIHBOHIA_01244 or IIHBOHIA_01816
   Rhea 18229, 18230; KEGG R00717; MetaNetX MNXR100331

Genes: IIHBOHIA_00804, IIHBOHIA_00783, IIHBOHIA_01456, IIHBOHIA_01244, IIHBOHIA_01816